1262884.0 (lanl/friendlyNets): superpathway of chorismate metabolism
Organism: Eubacterium sp. CAG:202
3 reactions.
The model file names no subsystems; reactions are grouped by the subsystem or pathway that their identifiers have in BiGG, VMH, KEGG or MetaCyc, so a group may be only a fragment of its pathway.

1. 1,4-dihydroxy-2-naphthoate octaprenyltransferase (rxn08333_c0), EC 2.5.1.74
   1-4-Dihydroxy-2-naphthoate + Farnesylfarnesylgeraniol → 2-Demethylmenaquinol 8 + CO2 + PPi  (cytosol)

2. S-adenosylmethione:2-demthylmenaquinole methyltransferase (menaquinone 8) (rxn08130_c0), EC 2.1.1.163
   S-Adenosyl-L-methionine + 2-Demethylmenaquinol 8 → S-Adenosyl-homocysteine + H+ + Menaquinol 8  (cytosol)

3. 5-demethylubiquinone-8 methyltransferase (rxn40674_c0), EC 2.1.1.64
   S-Adenosyl-L-methionine + 2-Octaprenyl-3-methyl-5-hydroxy-6-methoxy-1,4-benzoquinone → S-Adenosyl-homocysteine + H+ + Ubiquinol-8  (cytosol)